Pathway: Homologous recombination - Wolbachia endosymbiont of Ostrinia furnacalis
KEGG pathway wex03440
Organism: Wolbachia endosymbiont of Ostrinia furnacalis (Prokaryotes > Bacteria > Alphaproteobacteria > Wolbachia)
The steps and any description are KEGG's general ones. This genome's genes are matched to them by orthology.
Class: Genetic Information Processing > Replication and repair

## Genes
  recJ (M1L25_000924): single-stranded-DNA-specific exonuclease RecJ [K07462; EC 3.1.-.-]
  ssb (M1L25_000027): single-stranded DNA-binding protein [K03111]
  recF (M1L25_000224): DNA replication/repair protein RecF [K03629]
  recO (M1L25_000393): DNA repair protein RecO [K03584]
  recR (M1L25_000051): recombination mediator RecR [K06187]
  recA (M1L25_000198): recombinase RecA [K03553]
  ruvA (M1L25_000836): Holliday junction branch migration protein RuvA [K03550]
  ruvB (M1L25_000835): Holliday junction branch migration DNA helicase RuvB [K03551; EC 5.6.2.4]
  ruvC (M1L25_000317): crossover junction endodeoxyribonuclease RuvC [K01159; EC 3.1.21.10]
  recG (M1L25_001140): ATP-dependent DNA helicase RecG [K03655; EC 5.6.2.4]
  dnaE (M1L25_000893): DNA polymerase III subunit alpha [K02337; EC 2.7.7.7]
  M1L25_000196: DNA polymerase III subunit beta [K02338; EC 2.7.7.7]
  dnaX (M1L25_000191): DNA polymerase III subunit gamma/tau [K02343; EC 2.7.7.7]
  holA (M1L25_000603): DNA polymerase III subunit delta [K02340; EC 2.7.7.7]
  M1L25_000647: DNA polymerase III subunit delta' [K02341; EC 2.7.7.7]
  dnaQ (M1L25_000263): DNA polymerase III subunit epsilon [K02342; EC 2.7.7.7]
  priA (M1L25_000046): primosomal protein N' [K04066; EC 5.6.2.4]
